# Cardiolipin Biosynthesis CL(18:1(9Z)/16:1(9Z)/16:0/16:1(9Z)) (SMP0291677)

Organism: Mus musculus
Category: Metabolite Pathway / Metabolic

## Summary
Cardiolipin (CL) is an important component of the inner mitochondrial membrane where it constitutes about 20% of the total lipid composition. It is essential for the optimal function of numerous enzymes that are involved in mitochondrial energy metabolism (Wikipedia). Cardiolipin biosynthesis occurs mainly in the mitochondria, but there also exists an alternative synthesis route for CDP-diacylglycerol that takes place in the endoplasmic reticulum. This second route may supplement this pathway. All membrane-localized enzymes are coloured dark green in the image. First, dihydroxyacetone phosphate (or glycerone phosphate) from glycolysis is used by the cytosolic enzyme glycerol-3-phosphate dehydrogenase [NAD(+)] to synthesize sn-glycerol 3-phosphate. Second, the mitochondrial outer membrane enzyme glycerol-3-phosphate acyltransferase esterifies an acyl-group to the sn-1 position of sn-glycerol 3-phosphate to form 1-acyl-sn-glycerol 3-phosphate (lysophosphatidic acid or LPA). Third, the enzyme 1-acyl-sn-glycerol-3-phosphate acyltransferase converts LPA into phosphatidic acid (PA or 1,2-diacyl-sn-glycerol 3-phosphate) by esterifying an acyl-group to the sn-2 position of the glycerol backbone. PA is then transferred to the inner mitochondrial membrane to continue cardiolipin synthesis. Fourth, magnesium-dependent phosphatidate cytidylyltransferase catalyzes the conversion of PA into CDP-diacylglycerol. Fifth, CDP-diacylglycerol--glycerol-3-phosphate 3-phosphatidyltransferase synthesizes phosphatidylglycerophosphate (PGP). Sixth, phosphatidylglycerophosphatase and protein-tyrosine phosphatase dephosphorylates PGP to form phosphatidylglycerol (PG). Last, cardiolipin synthase catalyzes the synthesis of cardiolipin by transferring a phosphatidyl group from a second CDP-diacylglycerol to PG. It requires a divalent metal cation cofactor.

## References
PMID 3027100, PMID 3755721, PMID 3015943, PMID 1721057, PMID 16682971, PMID 16141072